One subsystem of Porphyromonas gingivalis W83 SEED model (ModelSEED/ProjectNotebooks), a genome-scale metabolic model of Porphyromonas gingivalis W83: 3 reactions and 2 genes.

- NADH + H+ + 2-C-methyl-D-erythritol2-4-cyclodiphosphate => H2O + NAD + 1-Hydroxy-2-methyl-2-butenyl 4-diphosphate in the cytosol. MECDPDH, encoded by peg.824.
- NADH + H+ + 1-Hydroxy-2-methyl-2-butenyl 4-diphosphate => H2O + NAD + Isopentenyldiphosphate in the cytosol. 1-hydroxy-2-methyl-2-(E)-butenyl 4-diphosphate reductase (ipdp) (EC 1.17.1.2), encoded by peg.530.
- NADH + H+ + 1-Hydroxy-2-methyl-2-butenyl 4-diphosphate => H2O + NAD + DMAPP in the cytosol. 1-hydroxy-2-methyl-2-(E)-butenyl 4-diphosphate reductase (dmpp) (EC 1.17.1.2), encoded by peg.530.

Genes: peg.530, peg.824

Subsystem: Isoprenoid Biosynthesis